One subsystem of Arnold2014_WT_Cntl_Loopless_100140 (HAHerrmann/FluxSamplingCol0Fum2), a genome-scale metabolic model of Arabidopsis thaliana: 4 reactions and 6 genes.

reaction | equation | compartment | EC | gene rule | PMID
F6P kinase | ATP + Fructose 6-phosphate → ADP + Fructose 2,6-bisphosphate + H+, proton | cytosol | 2.7.1.105 | 4*(F2KP [AT1G07110]) | - Closed in the default model.
F26BP phosphorylase | H2O, water + Fructose 2,6-bisphosphate → Orthophosphate + Fructose 6-phosphate | cytosol | 3.1.3.46 | 4*(F2KP [AT1G07110]) | - Closed in the default model.
S6P synthase | Fructose 6-phosphate + UDP-Glucose → Sucrose-6-phosphate + Uridine diphosphate | cytosol | 2.4.1.14 | 2*(SPS1F [AT5G20280]) or 4*(SPS1F [AT5G20280]) | - Closed in the default model.
S6P phosphorylase | H2O, water + Sucrose-6-phosphate → Orthophosphate + Sucrose | cytosol | 3.1.3.24 | 2*(AT2G35840 or SPP2 [AT3G52340]) | - Closed in the default model.

Genes: 4*, F2KP, 2*, SPS1F, AT2G35840, SPP2

Subsystem: sucrose synthesis